Pyruvate metabolism in Escherichia coli str. K-12 substr. MG1655
Subsystem of m9-EX_glc__D_e10.0Context_Model (extrevaro/e-merlin), a genome-scale metabolic model of Escherichia coli str. K-12 substr. MG1655. It holds 7 reactions and 19 genes.
The model file names no subsystems; reactions are grouped by the subsystem or pathway that their identifiers have in BiGG, VMH, KEGG or MetaCyc, so a group may be only a fragment of its pathway.

1. Acetaldehyde dehydrogenase (acetylating) (ACALD), EC 1.2.1.10
   Acetaldehyde + CoA + NAD+ ⇌ Acetyl-CoA + H+ + NADH  (cytosol)
   Genes: mhpF or adhE

2. Pyruvate synthase (POR5)
   CoA + 2 Flavodoxin semi oxidized + Pyruvate ⇌ Acetyl-CoA + CO2 + 2 Flavodoxin reduced + H+  (cytosol)
   Genes: (fldA and ydbK) or (ydbK and fldB)

3. Phosphotransacetylase (PTAr), EC 2.3.1.8
   Acetyl-CoA + Phosphate ⇌ Acetyl phosphate + CoA  (cytosol)
   Genes: pta or eutD

4. Acetate kinase (ACKr), EC 2.7.2.1, 2.7.2.15
   Acetate + ATP C10H12N5O13P3 ⇌ Acetyl phosphate + ADP C10H12N5O10P2  (cytosol)
   Genes: purT or ackA or tdcD

5. D-lactate dehydrogenase (LDH_D), EC 1.1.1.28
   D-Lactate + NAD+ ⇌ H+ + NADH + Pyruvate  (cytosol)
   Genes: ldhA or dld

6. Pyruvate formate lyase (PFL), EC 2.3.1.54
   CoA + Pyruvate → Acetyl-CoA + Formate  (cytosol)
   Genes: (pflA and pflB) or (pflA and tdcE) or (pflD and pflC) or (pflA and pflB and grcA)

7. Oxaloacetate decarboxylase (OAADC), EC 1.1.1.38, 1.1.1.40, 4.1.1.3
   H+ + Oxaloacetate → CO2 + Pyruvate  (cytosol)
   Genes: eda

Genes: mhpF, adhE, purT, ackA, tdcD, ldhA, dld, eda, pflA, pflB, tdcE, pflD, pflC, grcA, fldA, ydbK, fldB, pta, eutD